A KEGG organism pathway
Organism: Yersinia pestis Pestoides F (biovar Antiqua) (Prokaryotes > Bacteria > Enterobacteria > Yersinia)
Genes are placed on KEGG's reference pathway by orthology. The organism may not use every step.

## Reaction sequence 1
(1) Pyruvate => (S)-2-Acetolactate. (S)-2-Acetolactate + CO2 <=> 2 Pyruvate (R00226, EC 2.2.1.6). Catalysed by acetolactate synthase I/II/III large subunit: YPDSF_0849, YPDSF_3102, YPDSF_3513; acetolactate synthase I/III small subunit: YPDSF_0848, YPDSF_3101; acetolactate synthase II small subunit: YPDSF_3512.
(2) (S)-2-Acetolactate <=> 3-Hydroxy-3-methyl-2-oxobutanoic acid (R05071, EC 1.1.1.86). Catalysed by ketol-acid reductoisomerase: YPDSF_3501.
(3) 3-Hydroxy-3-methyl-2-oxobutanoic acid => (R)-2,3-Dihydroxy-3-methylbutanoate. (R)-2,3-Dihydroxy-3-methylbutanoate + NADP+ <=> 3-Hydroxy-3-methyl-2-oxobutanoic acid + NADPH + H+ (R04440, EC 1.1.1.86). Catalysed by ketol-acid reductoisomerase: YPDSF_3501.
Alternative to steps 2-3: (S)-2-Acetolactate => (R)-2,3-Dihydroxy-3-methylbutanoate. (R)-2,3-Dihydroxy-3-methylbutanoate + NADP+ <=> (S)-2-Acetolactate + NADPH + H+ (R04439, EC 1.1.1.86). Catalysed by ketol-acid reductoisomerase: YPDSF_3501.
(4) (R)-2,3-Dihydroxy-3-methylbutanoate => 3-Methyl-2-oxobutanoic acid. (R)-2,3-Dihydroxy-3-methylbutanoate <=> 3-Methyl-2-oxobutanoic acid + H2O (R04441, EC 4.2.1.9). Catalysed by dihydroxy-acid dehydratase: YPDSF_3510.
(5) 3-Methyl-2-oxobutanoic acid <=> L-Valine. L-Valine + 2-Oxoglutarate <=> 3-Methyl-2-oxobutanoic acid + L-Glutamate (R01214, EC 2.6.1.42). Catalysed by branched-chain amino acid aminotransferase: YPDSF_3511.
(6) New starting compound: 2-Oxobutanoate => (S)-2-Aceto-2-hydroxybutanoate. Pyruvate + 2-Oxobutanoate <=> (S)-2-Aceto-2-hydroxybutanoate + CO2 (R08648, EC 2.2.1.6). Catalysed by acetolactate synthase I/II/III large subunit: YPDSF_0849, YPDSF_3102, YPDSF_3513; acetolactate synthase I/III small subunit: YPDSF_0848, YPDSF_3101; acetolactate synthase II small subunit: YPDSF_3512.
(7) (S)-2-Aceto-2-hydroxybutanoate <=> (R)-3-Hydroxy-3-methyl-2-oxopentanoate (R05069, EC 1.1.1.86). Catalysed by ketol-acid reductoisomerase: YPDSF_3501.
(8) (R)-3-Hydroxy-3-methyl-2-oxopentanoate => (R)-2,3-Dihydroxy-3-methylpentanoate. (R)-2,3-Dihydroxy-3-methylpentanoate + NADP+ <=> (R)-3-Hydroxy-3-methyl-2-oxopentanoate + NADPH + H+ (R05068, EC 1.1.1.86). Catalysed by ketol-acid reductoisomerase: YPDSF_3501.
(9) (R)-2,3-Dihydroxy-3-methylpentanoate => (S)-3-Methyl-2-oxopentanoic acid. (R)-2,3-Dihydroxy-3-methylpentanoate <=> (S)-3-Methyl-2-oxopentanoic acid + H2O (R05070, EC 4.2.1.9). Catalysed by dihydroxy-acid dehydratase: YPDSF_3510.
(10) (S)-3-Methyl-2-oxopentanoic acid <=> L-Isoleucine. L-Isoleucine + 2-Oxoglutarate <=> (S)-3-Methyl-2-oxopentanoic acid + L-Glutamate (R02199, EC 2.6.1.42). Catalysed by branched-chain amino acid aminotransferase: YPDSF_3511.

## Reaction sequence 2
(1) Oxaloacetate + Acetyl-CoA => Citrate. Citrate + CoA <=> Acetyl-CoA + H2O + Oxaloacetate (R00351, EC 2.3.3.1). Catalysed by citrate synthase: YPDSF_2589.
(2) Citrate => Isocitrate. Citrate <=> cis-Aconitate + H2O (R01325, EC 4.2.1.3). Catalysed by aconitate hydratase 2 / 2-methylisocitrate dehydratase: YPDSF_2940; aconitate hydratase A / 2-methylisocitrate dehydratase: YPDSF_0913. Then: Isocitrate <=> cis-Aconitate + H2O (R01900, EC 4.2.1.3). Catalysed by aconitate hydratase 2 / 2-methylisocitrate dehydratase: YPDSF_2940; aconitate hydratase A / 2-methylisocitrate dehydratase: YPDSF_0913. Alternatively: Citrate <=> Isocitrate (R01324, EC 4.2.1.3). Catalysed by aconitate hydratase 2 / 2-methylisocitrate dehydratase: YPDSF_2940; aconitate hydratase A / 2-methylisocitrate dehydratase: YPDSF_0913.
(3) Isocitrate => 2-Oxoglutarate. Isocitrate + NADP+ <=> Oxalosuccinate + NADPH + H+ (R01899, EC 1.1.1.42). Catalysed by isocitrate dehydrogenase: YPDSF_1807. Then: Oxalosuccinate <=> 2-Oxoglutarate + CO2 (R00268, EC 1.1.1.42). Catalysed by isocitrate dehydrogenase: YPDSF_1807. Alternatively: Isocitrate + NADP+ <=> 2-Oxoglutarate + CO2 + NADPH + H+ (R00267, EC 1.1.1.42). Catalysed by isocitrate dehydrogenase: YPDSF_1807.

## Reaction sequence 3
(1) L-Glutamate => N-Acetyl-L-glutamate. Acetyl-CoA + L-Glutamate <=> CoA + N-Acetyl-L-glutamate (R00259, EC 2.3.1.1). Catalysed by amino-acid N-acetyltransferase: YPDSF_1693.
(2) N-Acetyl-L-glutamate => N-Acetyl-L-glutamate 5-phosphate. ATP + N-Acetyl-L-glutamate <=> ADP + N-Acetyl-L-glutamate 5-phosphate (R02649, EC 2.7.2.8). Catalysed by acetylglutamate kinase: YPDSF_3536.
(3) N-Acetyl-L-glutamate 5-phosphate => N-Acetyl-L-glutamate 5-semialdehyde. N-Acetyl-L-glutamate 5-semialdehyde + Orthophosphate + NADP+ <=> N-Acetyl-L-glutamate 5-phosphate + NADPH + H+ (R03443, EC 1.2.1.38). Catalysed by N-acetyl-gamma-glutamyl-phosphate reductase: YPDSF_3537.
(4) N-Acetyl-L-glutamate 5-semialdehyde => N-Acetylornithine. N-Acetylornithine + 2-Oxoglutarate <=> N-Acetyl-L-glutamate 5-semialdehyde + L-Glutamate (R02283, EC 2.6.1.11). Catalysed by acetylornithine/N-succinyldiaminopimelate aminotransferase: YPDSF_0098.
(5) N-Acetylornithine => L-Ornithine. N-Acetylornithine + H2O <=> Acetate + L-Ornithine (R00669, EC 3.5.1.16). Catalysed by acetylornithine deacetylase: YPDSF_3538.

## Reaction sequence 4
(1) 3-Methyl-2-oxobutanoic acid + Acetyl-CoA => alpha-Isopropylmalate. alpha-Isopropylmalate + CoA <=> Acetyl-CoA + 3-Methyl-2-oxobutanoic acid + H2O (R01213, EC 2.3.3.13). Catalysed by 2-isopropylmalate synthase: YPDSF_3106.
(2) alpha-Isopropylmalate => (2R,3S)-3-Isopropylmalate. alpha-Isopropylmalate <=> 2-Isopropylmaleate + H2O (R03968, EC 4.2.1.33). Catalysed by 3-isopropylmalate/(R)-2-methylmalate dehydratase large subunit: YPDSF_3108; 3-isopropylmalate/(R)-2-methylmalate dehydratase small subunit: YPDSF_3109. Then: (2R,3S)-3-Isopropylmalate <=> 2-Isopropylmaleate + H2O (R04001, EC 4.2.1.33). Catalysed by 3-isopropylmalate/(R)-2-methylmalate dehydratase large subunit: YPDSF_3108; 3-isopropylmalate/(R)-2-methylmalate dehydratase small subunit: YPDSF_3109.
(3) (2R,3S)-3-Isopropylmalate => 4-Methyl-2-oxopentanoate. (2R,3S)-3-Isopropylmalate + NAD+ <=> (2S)-2-Isopropyl-3-oxosuccinate + NADH + H+ (R04426, EC 1.1.1.85). Catalysed by 3-isopropylmalate dehydrogenase: YPDSF_3107. Then: 4-Methyl-2-oxopentanoate + CO2 <=> (2S)-2-Isopropyl-3-oxosuccinate (R01652). Non-enzymatic.

## Reaction sequence 5
(1) Pyruvate + Thiamin diphosphate => 2-(alpha-Hydroxyethyl)thiamine diphosphate. Pyruvate + Thiamin diphosphate <=> 2-(alpha-Hydroxyethyl)thiamine diphosphate + CO2 (R00014, EC 1.2.4.1, 2.2.1.6). Catalysed by pyruvate dehydrogenase E1 component: YPDSF_2935; acetolactate synthase I/II/III large subunit: YPDSF_0849, YPDSF_3102, YPDSF_3513; acetolactate synthase I/III small subunit: YPDSF_0848, YPDSF_3101; acetolactate synthase II small subunit: YPDSF_3512.
(2) 2-(alpha-Hydroxyethyl)thiamine diphosphate + Enzyme N6-(lipoyl)lysine <=> [Dihydrolipoyllysine-residue acetyltransferase] S-acetyldihydrolipoyllysine + Thiamin diphosphate (R03270, EC 1.2.4.1). Catalysed by pyruvate dehydrogenase E1 component: YPDSF_2935.
(3) [Dihydrolipoyllysine-residue acetyltransferase] S-acetyldihydrolipoyllysine => Acetyl-CoA + Enzyme N6-(dihydrolipoyl)lysine. Acetyl-CoA + Enzyme N6-(dihydrolipoyl)lysine <=> CoA + [Dihydrolipoyllysine-residue acetyltransferase] S-acetyldihydrolipoyllysine (R02569, EC 2.3.1.12). Catalysed by pyruvate dehydrogenase E2 component (dihydrolipoyllysine-residue acetyltransferase): YPDSF_2936.
Alternative to steps 1-3: Pyruvate => Acetyl-CoA. Pyruvate + CoA + NAD+ <=> Acetyl-CoA + CO2 + NADH + H+ (R00209, EC 1.2.1.104). Catalysed by pyruvate dehydrogenase E1 component: YPDSF_2935; dihydrolipoyl dehydrogenase: YPDSF_2938, YPDSF_3529; pyruvate dehydrogenase E2 component (dihydrolipoyllysine-residue acetyltransferase): YPDSF_2936. Alternatively: 2 Reduced ferredoxin + Acetyl-CoA + CO2 + 2 H+ <=> 2 Oxidized ferredoxin + Pyruvate + CoA (R01196, EC 1.2.7.1). Catalysed by pyruvate-ferredoxin/flavodoxin oxidoreductase: YPDSF_0812. Alternatively: Pyruvate + CoA + Oxidized flavodoxin <=> Acetyl-CoA + CO2 + Reduced flavodoxin (R10866, EC 1.2.8.1). Catalysed by pyruvate-ferredoxin/flavodoxin oxidoreductase: YPDSF_0812.
(4) Enzyme N6-(dihydrolipoyl)lysine => Enzyme N6-(lipoyl)lysine. Enzyme N6-(dihydrolipoyl)lysine + NAD+ <=> Enzyme N6-(lipoyl)lysine + NADH + H+ (R07618, EC 1.8.1.4). Catalysed by dihydrolipoyl dehydrogenase: YPDSF_2938, YPDSF_3529.

## Reaction sequence 6 (genes listed for only part of it)
(1) Pyruvate => (R)-2-Methylmalate. Reaction R07399. No gene is listed for this step.
(2) (R)-2-Methylmalate => 2-Methylmaleate. (R)-2-Methylmalate <=> 2-Methylmaleate + H2O (R03896, EC 4.2.1.35). Catalysed by 3-isopropylmalate/(R)-2-methylmalate dehydratase large subunit: YPDSF_3108; 3-isopropylmalate/(R)-2-methylmalate dehydratase small subunit: YPDSF_3109.
(3) 2-Methylmaleate => D-erythro-3-Methylmalate. 2-Methylmaleate + H2O <=> D-erythro-3-Methylmalate (R03898, EC 4.2.1.35). Catalysed by 3-isopropylmalate/(R)-2-methylmalate dehydratase large subunit: YPDSF_3108; 3-isopropylmalate/(R)-2-methylmalate dehydratase small subunit: YPDSF_3109.
(4) D-erythro-3-Methylmalate => 2-Oxobutanoate. 2-Oxobutanoate + CO2 + NADH + H+ <=> D-erythro-3-Methylmalate + NAD+ (R00994, EC 1.1.1.85). Catalysed by 3-isopropylmalate dehydrogenase: YPDSF_3107.

## Further reactions
L-Aspartate => 4-Phospho-L-aspartate. ATP + L-Aspartate <=> ADP + 4-Phospho-L-aspartate (R00480, EC 2.7.2.4). Catalysed by aspartate kinase: YPDSF_0181.
4-Phospho-L-aspartate => L-Aspartate 4-semialdehyde. L-Aspartate 4-semialdehyde + Orthophosphate + NADP+ <=> 4-Phospho-L-aspartate + NADPH + H+ (R02291, EC 1.2.1.11). Catalysed by aspartate-semialdehyde dehydrogenase: YPDSF_3313.
2-Oxoglutarate <=> L-Glutamate. L-Alanine + 2-Oxoglutarate <=> Pyruvate + L-Glutamate (R00258, EC 2.6.1.2). Catalysed by alanine-synthesizing transaminase: YPDSF_1967.
Links 2-Oxoglutarate + L-Phenylalanine and L-Glutamate + Phenylpyruvate. L-Phenylalanine + 2-Oxoglutarate <=> Phenylpyruvate + L-Glutamate (R00694, EC 2.6.1.1). Catalysed by aspartate aminotransferase: YPDSF_2285.
Links 2-Oxoglutarate + L-Tyrosine and L-Glutamate + 3-(4-Hydroxyphenyl)pyruvate. L-Tyrosine + 2-Oxoglutarate <=> 3-(4-Hydroxyphenyl)pyruvate + L-Glutamate (R00734, EC 2.6.1.1). Catalysed by aspartate aminotransferase: YPDSF_2285.
2-Oxoglutarate => Succinyl-CoA. 2-Oxoglutarate + CoA + NAD+ <=> Succinyl-CoA + CO2 + NADH + H+ (R08549, EC 1.2.1.105). Catalysed by 2-oxoglutarate dehydrogenase E1 component: YPDSF_2584; dihydrolipoyl dehydrogenase: YPDSF_2938, YPDSF_3529; 2-oxoglutarate dehydrogenase E2 component (dihydrolipoamide succinyltransferase): YPDSF_2583.
2-Oxoadipate => Glutaryl-CoA. 2-Oxoadipate + CoA + NAD+ <=> Glutaryl-CoA + CO2 + NADH + H+ (R01933, EC 1.2.1.-). Catalysed by dihydrolipoyl dehydrogenase: YPDSF_2938, YPDSF_3529; 2-oxoglutarate dehydrogenase E2 component (dihydrolipoamide succinyltransferase): YPDSF_2583.
2-Oxoadipate <=> L-2-Aminoadipate. L-2-Aminoadipate + 2-Oxoglutarate <=> 2-Oxoadipate + L-Glutamate (R01939, EC 2.6.1.39). Catalysed by 2-aminoadipate transaminase: YPDSF_1188.
3-Methyl-2-oxobutanoic acid => 2-Methylpropanoyl-CoA. 3-Methyl-2-oxobutanoic acid + CoA + NAD+ <=> 2-Methylpropanoyl-CoA + CO2 + NADH + H+ (R01210, EC 1.2.1.25). Catalysed by dihydrolipoyl dehydrogenase: YPDSF_2938, YPDSF_3529.
2-Oxobutanoate <=> (S)-2-Aminobutanoate. (S)-2-Aminobutanoate + 2-Oxoglutarate <=> 2-Oxobutanoate + L-Glutamate (R10991, EC 2.6.1.42). Catalysed by branched-chain amino acid aminotransferase: YPDSF_3511.
(S)-3-Methyl-2-oxopentanoic acid => (S)-2-Methylbutanoyl-CoA. (S)-3-Methyl-2-oxopentanoic acid + CoA + NAD+ <=> (S)-2-Methylbutanoyl-CoA + CO2 + NADH + H+ (R03171, EC 1.2.1.25). Catalysed by dihydrolipoyl dehydrogenase: YPDSF_2938, YPDSF_3529.
Oxaloacetate <=> L-Aspartate. L-Aspartate + 2-Oxoglutarate <=> Oxaloacetate + L-Glutamate (R00355, EC 2.6.1.1). Catalysed by aspartate aminotransferase: YPDSF_2285.
alpha-Isopropylmalate => (2R,3S)-3-Isopropylmalate. (2R,3S)-3-Isopropylmalate <=> alpha-Isopropylmalate (R10170, EC 4.2.1.33). Catalysed by 3-isopropylmalate/(R)-2-methylmalate dehydratase large subunit: YPDSF_3108; 3-isopropylmalate/(R)-2-methylmalate dehydratase small subunit: YPDSF_3109.
(2R,3S)-3-Isopropylmalate => 4-Methyl-2-oxopentanoate. (2R,3S)-3-Isopropylmalate + NAD+ <=> 4-Methyl-2-oxopentanoate + CO2 + NADH + H+ (R10052, EC 1.1.1.85). Catalysed by 3-isopropylmalate dehydrogenase: YPDSF_3107.
4-Methyl-2-oxopentanoate <=> L-Leucine. L-Leucine + 2-Oxoglutarate <=> 4-Methyl-2-oxopentanoate + L-Glutamate (R01090, EC 2.6.1.42). Catalysed by branched-chain amino acid aminotransferase: YPDSF_3511.
4-Methyl-2-oxopentanoate => 3-Methylbutanoyl-CoA. 4-Methyl-2-oxopentanoate + CoA + NAD+ <=> 3-Methylbutanoyl-CoA + CO2 + NADH + H+ (R01651, EC 1.2.1.25). Catalysed by dihydrolipoyl dehydrogenase: YPDSF_2938, YPDSF_3529.
L-Alanine <=> Pyruvate. L-Alanine + Glyoxylate <=> Pyruvate + Glycine (R00369, EC 2.6.1.-). Catalysed by 2-aminoadipate transaminase: YPDSF_1188.
2-(2'-Methylthio)ethylmalic acid <=> 3-(2'-Methylthio)ethylmalic acid (R08620, EC 4.2.1.170). Catalysed by 3-isopropylmalate/(R)-2-methylmalate dehydratase large subunit: YPDSF_3108.
Links 2-Oxo-5-methylthiopentanoic acid and Homomethionine. 2-Oxo-5-methylthiopentanoic acid + L-Amino acid <=> Homomethionine + 2-Oxo acid (R08622, EC 2.6.1.-). Catalysed by branched-chain amino acid aminotransferase: YPDSF_3511.
2-(3'-Methylthio)propylmalic acid <=> 3-(3'-Methylthio)propylmalic acid (R08624, EC 4.2.1.170). Catalysed by 3-isopropylmalate/(R)-2-methylmalate dehydratase large subunit: YPDSF_3108.
Links 2-Oxo-6-methylthiohexanoic acid and Dihomomethionine. 2-Oxo-6-methylthiohexanoic acid + L-Amino acid <=> Dihomomethionine + 2-Oxo acid (R08626, EC 2.6.1.-). Catalysed by branched-chain amino acid aminotransferase: YPDSF_3511.
2-(4'-Methylthio)butylmalic acid <=> 3-(4'-Methylthio)butylmalic acid (R08628, EC 4.2.1.170). Catalysed by 3-isopropylmalate/(R)-2-methylmalate dehydratase large subunit: YPDSF_3108.
2-(5'-Methylthio)pentylmalic acid <=> 3-(5'-Methylthio)pentylmalic acid (R08634, EC 4.2.1.170). Catalysed by 3-isopropylmalate/(R)-2-methylmalate dehydratase large subunit: YPDSF_3108.
2-(6'-Methylthio)hexylmalic acid <=> 3-(6'-Methylthio)hexylmalic acid (R08641, EC 4.2.1.170). Catalysed by 3-isopropylmalate/(R)-2-methylmalate dehydratase large subunit: YPDSF_3108.
2-(7'-Methylthio)heptylmalic acid <=> 3-(7'-Methylthio)heptylmalic acid (R08645, EC 4.2.1.170). Catalysed by 3-isopropylmalate/(R)-2-methylmalate dehydratase large subunit: YPDSF_3108.

Name of this pathway: 2-Oxocarboxylic acid metabolism - Yersinia pestis Pestoides F (biovar Antiqua)
KEGG pathway ypp01210
Class: Pathway map

2-Oxocarboxylic acids, also called 2-oxo acids and alpha-keto acids, are the most elementary set of metabolites that includes pyruvate (2-oxopropanoate), 2-oxobutanoate, oxaloacetate (2-oxosuccinate) and 2-oxoglutarate. This diagram illustrates the architecture of chain extension and modification reaction modules for 2-oxocarboxylic acids. The chain extension module RM001 is a tricarboxylic pathway where acetyl-CoA derived carbon is used to extend the chain length by one. The chain modification modules RM002 (including RM032) and RM033, together with a reductive amination step (RC00006 or RC00036), generate basic and branched-chain amino acids, respectively. The modification module RM030 is used in the biosynthesis of glucosinolates, a class of plant secondary metabolites, for conversion to oxime followed by addition of thio-glucose moiety. Furthermore, the chain extension from 2-oxoadipate to 2-oxosuberate is followed by coenzyme B biosynthesis in methonogenic archaea.

## Modules complete in this genome
Valine/isoleucine biosynthesis, pyruvate => valine / 2-oxobutanoate => isoleucine (M00019)
Ornithine biosynthesis, glutamate => ornithine (M00028)
Citrate cycle, first carbon oxidation, oxaloacetate => 2-oxoglutarate (M00010)
Citrate cycle, second carbon oxidation, 2-oxoglutarate => oxaloacetate (M00011)
Leucine biosynthesis, 2-oxoisovalerate => 2-oxoisocaproate (M00432)
Pyruvate oxidation, pyruvate => acetyl-CoA (M00307)
